Published model iAbaylyiV4: Purine metabolism
Organism: Acinetobacter baylyi ADP1
4 reactions and 3 genes.
The model file names no subsystems; reactions are grouped by the subsystem or pathway that their identifiers have in BiGG, VMH, KEGG or MetaCyc, so a group may be only a fragment of its pathway.

- dgtp + h2o => deoxyguanosine + pppi in the cytosol. deoxyguanosinetriphosphate triphosphohydrolase, encoded by ACIAD_RS11880 [ACIAD2613].
- atp + h2o => amp + pyrophosphate in the cytosol. atp pyrophosphatase, encoded by mazG [ACIAD3065].
- dgtp + h2o => dgmp + pyrophosphate in the cytosol. dgtp pyrophosphorylase, encoded by mazG [ACIAD3065].
- p(1),p(4)-bis(5'-adenosyl)tetraphosphate + h2o => 2 adp in the cytosol. bis(5'-nucleosyl)-tetraphosphatase (symmetrical), encoded by ACIAD_RS13580 [ACIAD3008].

Genes: ACIAD_RS11880, mazG, ACIAD_RS13580